MEint4252Balanced (celawson87/reverseEcology): Methylcitrate cycle|Propionate-CoA to Succinate Module
Organism: an organism or community that the file does not name
3 reactions and 3 genes.

- 2-Methylcitrate ⇌ H2O + cis-2-Methylaconitate in the cytoplasm. 2-Hydroxybutane-1,2,3-tricarboxylate hydro-lyase (EC 4.2.1.79), encoded by kb|g.236121.CDS.852.
- Methylisocitrate ⇌ Pyruvate + Succinate in the cytoplasm. (2S,3R)-3-Hydroxybutane-1,2,3-tricarboxylate pyruvate-lyase (EC 4.1.3.30), encoded by kb|g.236121.CDS.854.
- CoA + H+ + 2-Methylcitrate → H2O + Oxaloacetate + Propionyl-CoA in the cytoplasm. 2-Methylcitrate oxaloacetate-lyase (EC 2.3.3.5, 4.1.3.31), encoded by kb|g.236121.CDS.853.

Genes: kb|g.236121.CDS.852, kb|g.236121.CDS.854, kb|g.236121.CDS.853